AGORA 1.03 Pseudomonas oleovorans MOIL14HWK12: Alanine and aspartate metabolism
Organism: Pseudomonas oleovorans MOIL14HWK12
10 reactions and 18 genes.

1. Alanine Racemase, EC 5.1.1.1
   L-alanine <=> D-alanine  (cytosol)
   Genes: g.206609.CDS.1298 or g.206609.CDS.4606

2. D-alanine--D-alanine ligase (EC 6.3.2.4)
   2 D-alanine + ATP => ADP + D-Alanyl-D-alanine + H+ + phosphate  (cytosol)
   Genes: unknown gene

3. D-Amino acid dehydrogenase, EC 1.4.99.1
   D-alanine + FAD + H2O => FADH2 + Ammonium + pyruvate  (cytosol)
   Genes: g.206609.CDS.1036

4. ala-L[c]:3-oxopropanoate aminotransferase
   2-methyl-3-oxopropanoate + L-alanine <=> (S)-3-aminoisobutyric acid + pyruvate  (cytosol)
   Genes: g.206609.CDS.3375 or g.206609.CDS.338

5. N-Acetyl-L-Aspartate Amidohydrolase, EC 3.5.1.14, 3.5.1.15
   N-acetyl-L-aspartate(2-) + H2O => acetate + L-aspartate(1-)  (cytosol)
   Genes: g.206609.CDS.3880

6. argininosuccinate synthase, reversible
   L-aspartate(1-) + ATP + L-citrulline <=> AMP + N(omega)-(L-Arginino)succinate + H+ + Diphosphate  (cytosol)
   Genes: g.206609.CDS.4234

7. Argininosuccinate Lyase, EC 4.3.2.1
   N(omega)-(L-Arginino)succinate <=> L-argininium(1+) + Fumarate  (cytosol)
   Genes: g.206609.CDS.1949

8. Asparagine Synthase (Glutamine-Hydrolysing), EC 6.3.5.4
   L-aspartate(1-) + ATP + L-glutamine + H2O => AMP + L-asparagine + L-glutamate(1-) + H+ + Diphosphate  (cytosol)
   Genes: g.206609.CDS.3706

9. Aspartate Transaminase, EC 2.6.1.1
   2-Oxoglutarate + L-aspartate(1-) <=> L-glutamate(1-) + Oxaloacetate  (cytosol)
   Genes: g.206609.CDS.266 or g.206609.CDS.4517 or g.206609.CDS.2067 or g.206609.CDS.4143 or g.206609.CDS.2858 or g.206609.CDS.2966 or g.206609.CDS.131 or g.206609.CDS.3198

10. L-aspartase, EC 4.3.1.1
   L-aspartate(1-) => Fumarate + Ammonium  (cytosol)
   Genes: g.206609.CDS.2886

Genes: g.206609.CDS.1298, g.206609.CDS.4606, g.206609.CDS.1949, g.206609.CDS.4234, g.206609.CDS.3706, g.206609.CDS.2886, g.206609.CDS.266, g.206609.CDS.4517, g.206609.CDS.2067, g.206609.CDS.4143, g.206609.CDS.2858, g.206609.CDS.2966, g.206609.CDS.131, g.206609.CDS.3198, g.206609.CDS.1036, g.206609.CDS.3375, g.206609.CDS.338, g.206609.CDS.3880